Styrene degradation - Mycobacterium tuberculosis H37Ra
KEGG pathway mra00643
Organism: Mycobacterium tuberculosis H37Ra (Prokaryotes > Bacteria > Actinomycetota > Mycobacterium)
Genes are placed on KEGG's reference pathway by orthology. The organism may not use every step.
Class: Metabolism > Xenobiotics biodegradation and metabolism

Reactions
Acrylamide => Acrylic acid. Acrylic acid + Ammonia <=> Acrylamide + H2O (R05551, EC 3.5.1.4). Catalysed by amidase: amiB2 (MRA_1271), amiA2 (MRA_2387), amiC (MRA_2913), MRA_3208, amiD (MRA_3415).
2-Phenylacetamide => Phenylacetic acid. 2-Phenylacetamide + H2O <=> Phenylacetic acid + Ammonia (R02540, EC 3.5.1.4). Catalysed by amidase: amiB2, amiA2, amiC, MRA_3208, amiD.
